Pathway: Biosynthesis of various siderophores - Staphylococcus aureus CA-347 (MRSA)
KEGG pathway sauc00975
Organism: Staphylococcus aureus CA-347 (MRSA) (Prokaryotes > Bacteria > Bacilli > Staphylococcus)
Projected from a reference pathway through KEGG orthologs, so not all of it need apply to this organism.
Class: Metabolism > Biosynthesis of other secondary metabolites

Staphyloferrin B biosynthesis, L-serine => staphyloferrin B (module M00875, complete in this genome):
Step 1: L-Serine => O-Phospho-L-serine. ATP + L-Serine <=> ADP + O-Phospho-L-serine (R12344, EC 2.7.1.225). Catalysed by L-serine kinase (ATP) / ParB family transcriptional regulator, heme-responsive regulator: CA347_135.
Step 2: O-Phospho-L-serine => N-[(2S)-2-Amino-2-carboxyethyl]-L-glutamate. O-Phospho-L-serine + L-Glutamate <=> N-[(2S)-2-Amino-2-carboxyethyl]-L-glutamate + Orthophosphate (R11705, EC 2.5.1.140). Catalysed by N-(2-amino-2-carboxyethyl)-L-glutamate synthase: CA347_127.
Step 3: N-[(2S)-2-Amino-2-carboxyethyl]-L-glutamate => L-2,3-Diaminopropanoate. N-[(2S)-2-Amino-2-carboxyethyl]-L-glutamate + NAD+ + H2O <=> 2-Oxoglutarate + L-2,3-Diaminopropanoate + NADH + H+ (R11655, EC 1.5.1.51). Catalysed by N-[(2S)-2-amino-2-carboxyethyl]-L-glutamate dehydrogenase: CA347_128.
Step 4: L-2,3-Diaminopropanoate + Citrate => 2-[(L-Alanin-3-ylcarbamoyl)methyl]-2-hydroxybutanedioate. ATP + L-2,3-Diaminopropanoate + Citrate <=> AMP + Diphosphate + 2-[(L-Alanin-3-ylcarbamoyl)methyl]-2-hydroxybutanedioate (R12308, EC 6.3.2.54). Catalysed by L-2,3-diaminopropanoate---citrate ligase: CA347_131.
Step 5: 2-[(L-Alanin-3-ylcarbamoyl)methyl]-2-hydroxybutanedioate => 2-[(2-Aminoethylcarbamoyl)methyl]-2-hydroxybutanedioate. 2-[(L-Alanin-3-ylcarbamoyl)methyl]-2-hydroxybutanedioate <=> 2-[(2-Aminoethylcarbamoyl)methyl]-2-hydroxybutanedioate + CO2 (R12309, EC 4.1.1.117). Catalysed by 2-[(L-alanin-3-ylcarbamoyl)methyl]-2-hydroxybutanedioate decarboxylase: CA347_134.
Step 6: 2-[(2-Aminoethylcarbamoyl)methyl]-2-hydroxybutanedioate => 2-[(L-Alanin-3-ylcarbamoyl)methyl]-3-(2-aminoethylcarbamoyl)-2-hydroxypropanoate. ATP + 2-[(2-Aminoethylcarbamoyl)methyl]-2-hydroxybutanedioate + L-2,3-Diaminopropanoate <=> AMP + Diphosphate + 2-[(L-Alanin-3-ylcarbamoyl)methyl]-3-(2-aminoethylcarbamoyl)-2-hydroxypropanoate (R12311, EC 6.3.2.55). Catalysed by 2-[(L-alanin-3-ylcarbamoyl)methyl]-3-(2-aminoethylcarbamoyl)-2-hydroxypropanoate/diaminobutyryl-citryl-ethanolamine synthase: CA347_132.
Step 7: 2-[(L-Alanin-3-ylcarbamoyl)methyl]-3-(2-aminoethylcarbamoyl)-2-hydroxypropanoate => Staphyloferrin B. ATP + 2-[(L-Alanin-3-ylcarbamoyl)methyl]-3-(2-aminoethylcarbamoyl)-2-hydroxypropanoate + 2-Oxoglutarate <=> AMP + Diphosphate + Staphyloferrin B (R12312, EC 6.3.2.56). Catalysed by staphyloferrin B/achromobactin synthase: CA347_129.

Staphyloferrin A biosynthesis, L-ornithine => staphyloferrin A (module M00876, complete in this genome):
Step 1: L-Ornithine <=> D-Ornithine (R00672, EC 5.1.1.12). Catalysed by ornithine racemase: CA347_2263.
Step 2: D-Ornithine + Citrate => N5-Citryl-D-ornithine. D-Ornithine + Citrate + ATP <=> N5-Citryl-D-ornithine + AMP + Diphosphate (R12353, EC 6.3.2.58). Catalysed by D-ornithine---citrate ligase: CA347_2266.
Step 3: N5-Citryl-D-ornithine + Citrate => Staphyloferrin A. N5-Citryl-D-ornithine + Citrate + ATP <=> Staphyloferrin A + AMP + Diphosphate (R12354, EC 6.3.2.57). Catalysed by staphyloferrin A synthase: CA347_2264.

Modules complete in this genome:
* Staphyloferrin B biosynthesis, L-serine => staphyloferrin B (M00875)
* Staphyloferrin A biosynthesis, L-ornithine => staphyloferrin A (M00876)
